A KEGG organism pathway
Organism: Sphingobacterium sp. R2 (Prokaryotes > Bacteria > Bacteroidota > Sphingobacterium)
Genes are placed on KEGG's reference pathway by orthology. The organism may not use every step.
Only part of this genome's gene assignments is listed here.

Reaction sequence 1 (genes listed for only part of it):
1. Formaldehyde => Glycerone. Reaction R01440.
2. Glycerone => Glycerone phosphate. Reaction R01011.
3. Glycerone phosphate <=> D-Fructose 1,6-bisphosphate. D-Fructose 1,6-bisphosphate <=> Glycerone phosphate + D-Glyceraldehyde 3-phosphate (R01068, EC 4.1.2.13). Catalysed by fructose-bisphosphate aldolase, class II: fbaA (VXM68_00610).
4. D-Fructose 1,6-bisphosphate => D-Fructose 6-phosphate. D-Fructose 1,6-bisphosphate + H2O <=> D-Fructose 6-phosphate + Orthophosphate (R00762, EC 3.1.3.11). Catalysed by fructose-1,6-bisphosphatase I: fbp (VXM68_13520).

Further reactions:
  Glycine => L-Serine. 5,10-Methylenetetrahydrofolate + Glycine + H2O <=> Tetrahydrofolate + L-Serine (R00945, EC 2.1.2.1). Catalysed by glycine hydroxymethyltransferase: glyA (VXM68_09250).
  2-Phospho-D-glycerate <=> Phosphoenolpyruvate. 2-Phospho-D-glycerate <=> Phosphoenolpyruvate + H2O (R00658, EC 4.2.1.11). Catalysed by enolase 1/2/3: eno (VXM68_19895).
  Acetate <=> Acetyl-CoA. ATP + Acetate + CoA <=> AMP + Diphosphate + Acetyl-CoA (R00235, EC 6.2.1.1). Catalysed by acetyl-CoA synthetase: acs (VXM68_02320).
  D-Fructose 6-phosphate => D-Fructose 1,6-bisphosphate. ATP + D-Fructose 6-phosphate <=> ADP + D-Fructose 1,6-bisphosphate (R00756, EC 2.7.1.11). Catalysed by 6-phosphofructokinase 1: pfkA (VXM68_04200), pfkA (VXM68_17820); 6-phosphofructokinase 2: VXM68_18005.
  3-Phosphonooxypyruvate => O-Phospho-L-serine. O-Phospho-L-serine + 2-Oxoglutarate <=> 3-Phosphonooxypyruvate + L-Glutamate (R04173, EC 2.6.1.52). Catalysed by phosphoserine aminotransferase: serC (VXM68_13280).
  L-Serine => 5,10-Methylenetetrahydromethanopterin. L-Serine + 5,6,7,8-Tetrahydromethanopterin <=> 5,10-Methylenetetrahydromethanopterin + Glycine + H2O (R09099, EC 2.1.2.1). Catalysed by glycine hydroxymethyltransferase: glyA.
  2-Phospho-D-glycerate <=> 3-Phospho-D-glycerate (R01518, EC 5.4.2.12). Catalysed by 2,3-bisphosphoglycerate-independent phosphoglycerate mutase: gpmI (VXM68_21915).

This pathway is Methane metabolism - Sphingobacterium sp. R2.
KEGG pathway sprz00680
Class: Metabolism > Energy metabolism

Methane is metabolized principally by methanotrophs and methanogens in the global carbon cycle. Methanotrophs consume methane as the only source of carbon, while methanogens produce methane as a metabolic byproduct. Methylotrophs, which are microorganisms that can obtain energy for growth by oxidizing one-carbon compounds, such as methanol and methane, are situated between methanotrophs and methanogens. Methanogens can obtain energy for growth by converting a limited number of substrates to methane under anaerobic conditions. Three types of methanogenic pathways are known: CO2 to methane, methanol to methane, and acetate to methane. Methanogens use 2-mercaptoethanesulfonate (CoM; coenzyme M) as the terminal methyl carrier in methanogenesis and have four enzymes for CoM biosynthesis. Coenzyme B-Coenzyme M heterodisulfide reductase (Hdr), requiring for the final reaction steps of methanogenic pathway, is divided into two types: cytoplasmic HdrABC in most methanogens and membrane-bound HdrED in Methanosarcina species. In methanotrophs and methyltrophs methane is oxidized to form formaldehyde, which is at the diverging point for further oxidation to CO2 for energy source and assimilation for biosynthesis. There are three pathways that convert formaldehyde to C2 or C3 compounds: serine pathway, ribulose monophosphate pathway, and xylulose monophosphate pathway. The first two pathways are found in prokaryotes and the third is found in yeast. As a special case of methylotrophs, various amines can be used as carbon sources in trimethylamine metabolism.
